Starch and sucrose metabolism in Chlamydomonas reinhardtii
Subsystem of all_models_refined (auz107/DS_Lab), a genome-scale metabolic model of Chlamydomonas reinhardtii. It holds 14 reactions and 15 genes.

reaction | equation | compartment | EC | gene rule | PMID
ABFPTh: ATP:D-fructose 6-phosphotransferase, chloroplast | ATP + beta-D-fructose -> ADP + beta-D-Fructose 6-phosphate + H+ | chloroplast | 2.7.1.1, 2.7.1.4 | CRv4_Au5.s1.g1623.t1 or CRv4_Au5.s13.g4299.t1 or CRv4_Au5.s2.g9153.t1 | -
UG6PGTn: UDPglucose:D-glucose-6-phosphate 1-alpha-D-glucosyltransferase, nucleus | alpha-D-glucose 6 phosphate + UDP-glucose -> H+ + alpha,alpha'-Trehalose 6-phosphate + UDP | nucleus | 2.4.1.15 | CRv4_Au5.s13.g5046.t1 or CRv4_Au5.s16.g6776.t1 | -
UGDH: UDP-glucose 6-dehydrogenase | H2O + 2 NAD+ + UDP-glucose -> 3 H+ + 2 NADH + UDP-D-glucuronate | cytosol | - | CRv4_Au5.s7.g14575.t1 | -
UGDC: UDP-glucuronate decarboxylase | H+ + UDP-D-glucuronate -> CO2 + UDP-D-xylose | cytosol | - | CRv4_Au5.s3.g10538.t1 | -
UGE: UDP-glucuronate 4-epimerase | UDP-D-glucuronate <-> UDP-D-galacturonate | cytosol | 5.1.3.6 | CRv4_Au5.s13.g4975.t1 | -
AATHA: alpha,alpha-trehalase (glc-A) | H2O + Trehalose -> 2 alpha-D-glucose | cytosol | 3.2.1.20, 3.2.1.28 | CRv4_Au5.s3.g11055.t1 | -
AATHB: alpha,alpha-trehalase (glc-B) | H2O + Trehalose -> 2 beta-D-glucose | cytosol | 3.2.1.28 | CRv4_Au5.s3.g11055.t1 | -
ABFPT: ATP:D-fructose 6-phosphotransferase | ATP + beta-D-fructose -> ADP + beta-D-Fructose 6-phosphate + H+ | cytosol | 2.7.1.1, 2.7.1.4 | CRv4_Au5.s1.g1623.t1 or CRv4_Au5.s13.g4299.t1 or CRv4_Au5.s2.g9153.t1 | -
UFAGT: UDP-glucose:D-fructose-6-phosphate 2-alpha-D-glucosyltransferase | beta-D-Fructose 6-phosphate + UDP-glucose -> H+ + sucrose-6-phosphate + UDP | cytosol | 2.4.1.14 | CRv4_Au5.s12.g3546.t1 | -
BFFS: beta-fructofuranosidase | H2O + sucrose-6-phosphate -> beta-D-fructose + alpha-D-glucose 6 phosphate | cytosol | 3.2.1.26 | CRv4_Au5.s12.g2840.t1 | -
UG6PGT: UDPglucose:D-glucose-6-phosphate 1-alpha-D-glucosyltransferase | alpha-D-glucose 6 phosphate + UDP-glucose -> H+ + alpha,alpha'-Trehalose 6-phosphate + UDP | cytosol | 2.4.1.15 | CRv4_Au5.s13.g5046.t1 or CRv4_Au5.s16.g6776.t1 | -
THP: trehalose-phosphatase | H2O + alpha,alpha'-Trehalose 6-phosphate -> Phosphate + Trehalose | cytosol | - | CRv4_Au5.s12.g3028.t1 or CRv4_Au5.s13.g5046.t1 | -
SPP: sucrose-phosphate phosphatase | H2O + sucrose-6-phosphate -> Phosphate + Sucrose | cytosol | 3.1.3.24 | CRv4_Au5.s6.g13068.t1 | -
SAGH: sucrose alpha-glucohydrolase | H2O + Sucrose -> beta-D-fructose + alpha-D-glucose | cytosol | 3.2.1.20, 3.2.1.26, 3.2.1.48 | CRv4_Au5.s12.g2840.t1 or CRv4_Au5.s3.g11038.t1 or CRv4_Au5.s9.g15783.t1 | -